One subsystem of GCF_964249565.1 (pascalaldo/bigg_models_data), a genome-scale metabolic model of an organism or community that the file does not name: 21 reactions.
The model file names no subsystems; reactions are grouped by the subsystem or pathway that their identifiers have in BiGG, VMH, KEGG or MetaCyc, so a group may be only a fragment of its pathway.

1. Ferric-dicitrate transport via ton system (extracellular)
   Fe(III)dicitrate [extracellular space] + H+ [periplasm] => Fe(III)dicitrate [periplasm] + H+ [cytosol]
   MetaNetX MNXR99509

2. Fe(III)hydroxamine transport via ton system (extracellular)
   Fe(III)hydroxamate [extracellular space] + H+ [periplasm] => Fe(III)hydroxamate [periplasm] + H+ [cytosol]
   MetaNetX MNXR99521

Boundary reactions, extracellular space, both ways: 2,5-diketo-D-gluconate; 3,4-Dihydroxybenzoate; (2R,4S)-2-methyl-2,3,3,4-tetrahydroxytetrahydrofuran; Arsenate; Beta alanylL alanine; Beta alanyl beta alanine; Beta alanylL glycine; Beta alanylL leucine; Biliverdin cytosol; Beta Alaninamide; L-Carnosine; Guanine; Bicarbonate; 5-Methylcytosine; Nitrogen.

Boundary reactions, extracellular space, leaves the system: Maltohexaose; Maltose; 2 4 6 Trinitrotoluene.

Boundary reactions, periplasm, both ways: 3 Hydroxy 4Z decenic acid.

Subsystem: Transport, Outer Membrane